# Cardiolipin Biosynthesis CL(22:5(7Z,10Z,13Z,16Z,19Z)/18:0/20:3(11Z,14Z,17Z)/20:2(11Z,14Z)) (SMP0695912)

Organism: Rattus norvegicus
Category: Metabolite Pathway / Metabolic

## Description
Cardiolipin (CL) is an important component of the inner mitochondrial membrane where it constitutes about 20% of the total lipid composition. It is essential for the optimal function of numerous enzymes that are involved in mitochondrial energy metabolism (Wikipedia). Cardiolipin biosynthesis occurs mainly in the mitochondria, but there also exists an alternative synthesis route for CDP-diacylglycerol that takes place in the endoplasmic reticulum. This second route may supplement this pathway. All membrane-localized enzymes are coloured dark green in the image. First, dihydroxyacetone phosphate (or glycerone phosphate) from glycolysis is used by the cytosolic enzyme glycerol-3-phosphate dehydrogenase [NAD(+)] to synthesize sn-glycerol 3-phosphate. Second, the mitochondrial outer membrane enzyme glycerol-3-phosphate acyltransferase esterifies an acyl-group to the sn-1 position of sn-glycerol 3-phosphate to form 1-acyl-sn-glycerol 3-phosphate (lysophosphatidic acid or LPA). Third, the enzyme 1-acyl-sn-glycerol-3-phosphate acyltransferase converts LPA into phosphatidic acid (PA or 1,2-diacyl-sn-glycerol 3-phosphate) by esterifying an acyl-group to the sn-2 position of the glycerol backbone. PA is then transferred to the inner mitochondrial membrane to continue cardiolipin synthesis. Fourth, magnesium-dependent phosphatidate cytidylyltransferase catalyzes the conversion of PA into CDP-diacylglycerol. Fifth, CDP-diacylglycerol--glycerol-3-phosphate 3-phosphatidyltransferase synthesizes phosphatidylglycerophosphate (PGP). Sixth, phosphatidylglycerophosphatase and protein-tyrosine phosphatase dephosphorylates PGP to form phosphatidylglycerol (PG). Last, cardiolipin synthase catalyzes the synthesis of cardiolipin by transferring a phosphatidyl group from a second CDP-diacylglycerol to PG. It requires a divalent metal cation cofactor.

## References
PMID 15057822, PMID 22673903, PMID 15489334, PMID 15632090